One subsystem of Path2Models BMID000000142450, a genome-scale metabolic model of Lactococcus garvieae (strain Lg2): 2 reactions and 2 genes.
The model assigns no subsystems; reactions are grouped by the KEGG pathway of their KEGG reaction, so a group may be only a fragment of its pathway. Arrows are two-way because the pipeline did not curate directions.

- H(+) + CoA + (3S)-3-hydroxy-3-methylglutaryl-CoA(5-) <-> acetoacetyl-CoA(4-) + H2O + acetyl-CoA(4-) in the intracellular. acetyl-CoA:acetoacetyl-CoA C-acetyltransferase (thioester-hydrolysing, carboxymethyl-forming) (EC 2.3.3.10, 4.1.3.5), encoded by LCGL_1243.
- CoA + acetoacetyl-CoA(4-) <-> 2 acetyl-CoA(4-) in the intracellular. Acetyl-CoA:acetyl-CoA C-acetyltransferase (EC 2.3.1.16, 2.3.1.9), encoded by LCGL_1242.

Subsystem: Synthesis and degradation of ketone bodies